Pentose and glucuronate interconversions in Streptococcus pneumoniae (strain P1031)
Subsystem of Path2Models BMID000000140475, a genome-scale metabolic model of Streptococcus pneumoniae (strain P1031). It holds 9 reactions and 16 genes.
The model assigns no subsystems; reactions are grouped by the KEGG pathway of their KEGG reaction, so a group may be only a fragment of its pathway. Arrows are two-way because the pipeline did not curate directions.

1. D-Ribulose-5-phosphate 3-epimerase, EC 5.1.3.1
   D-xylulose 5-phosphate(2-) <=> D-ribulose 5-phosphate(2-)  (intracellular)
   Genes: SPP_2003 or MetaCyc_GHE7_1961_MONOMER

2. D-Ribitol-5-phosphate:NAD+ 2-oxidoreductase, EC 1.1.1.137
   H(+) + NADH(2-) + D-ribulose 5-phosphate(2-) <=> D-ribitol 5-phosphate(2-) + NAD(+)  (intracellular)
   Genes: SPP_1308

3. D-Ribitol-5-phosphate:NADP+ 2-oxidoreductase, EC 1.1.1.137
   H(+) + D-ribulose 5-phosphate(2-) + NADPH <=> D-ribitol 5-phosphate(2-) + NADP(+)  (intracellular)
   Genes: SPP_1308

4. UDP-glucose:NAD+ 6-oxidoreductase, EC 1.1.1.22
   H2O + UDP-D-glucose(2-) + 2 NAD(+) <=> 3 H(+) + 2 NADH(2-) + UDP-alpha-D-glucuronate(3-)  (intracellular)
   Genes: SPP_0210 or SPP_0393 or MetaCyc_GHE7_205_MONOMER or MetaCyc_GHE7_386_MONOMER

5. 3-dehydro-L-gulonate-6-phosphate carboxy-lyase, EC 4.1.1.85
   H(+) + 3-dehydro-L-gulonate 6-phosphate <=> L-xylulose 5-phosphate(2-) + CO(2)  (intracellular)
   Genes: SPP_2071 or MetaCyc_GHE7_2028_MONOMER

6. L-ribulose-5-phosphate 3-epimerase, EC 5.-.-.-, 5.1.3.1, 5.1.3.22
   L-xylulose 5-phosphate(2-) <=> L-ribulose 5-phosphate(2-)  (intracellular)
   Genes: SPP_2070 or MetaCyc_GHE7_2027_MONOMER

7. L-ribulose-5-phosphate 4-epimerase, EC 5.1.3.4
   D-xylulose 5-phosphate(2-) <=> L-ribulose 5-phosphate(2-)  (intracellular)
   Genes: SPP_2069 or MetaCyc_GHE7_2026_MONOMER

8. UTP:alpha-D-glucose-1-phosphate uridylyltransferase, EC 2.7.7.9
   H(+) + diphosphate(3-) + UDP-D-glucose(2-) <=> H(+) + UTP (3-) + alpha-D-glucose 1-phosphate(2-)  (intracellular)
   Genes: SPP_2147 or MetaCyc_GHE7_2104_MONOMER

9. ATP:L-xylulose 1-phosphotransferase, EC 2.7.1.5
   ATP + L-Xylulose <=> ADP + L-Xylulose 1-phosphate  (intracellular)
   Genes: SPP_2218

Genes: SPP_2003, MetaCyc_GHE7_1961_MONOMER, SPP_2071, MetaCyc_GHE7_2028_MONOMER, SPP_2069, MetaCyc_GHE7_2026_MONOMER, SPP_1308, SPP_2070, MetaCyc_GHE7_2027_MONOMER, SPP_2147, MetaCyc_GHE7_2104_MONOMER, SPP_0210, SPP_0393, MetaCyc_GHE7_205_MONOMER, MetaCyc_GHE7_386_MONOMER, SPP_2218